Cardiolipin Biosynthesis CL(a-13:0/i-19:0/i-15:0/i-21:0) (SMP0047689, PW048595)

Organism: Homo sapiens
Category: Disease

Description
Cardiolipin (CL) is an important component of the inner mitochondrial membrane where it constitutes about 20% of the total lipid composition. It is essential for the optimal function of numerous enzymes that are involved in mitochondrial energy metabolism. (Wikipedia) Cardiolipin biosynthesis occurs mainly in the mitochondria, but there also exists an alternative synthesis route for CDP-diacylglycerol that takes place in the endoplasmic reticulum. This second route may supplement this pathway. All membrane-localized enzymes are coloured dark green in the image. First, dihydroxyacetone phosphate (or glycerone phosphate) from glycolysis is used by the cytosolic enzyme glycerol-3-phosphate dehydrogenase [NAD(+)] to synthesize sn-glycerol 3-phosphate. Second, the mitochondrial outer membrane enzyme glycerol-3-phosphate acyltransferase esterifies an acyl-group to the sn-1 position of sn-glycerol 3-phosphate to form 1-acyl-sn-glycerol 3-phosphate (lysophosphatidic acid or LPA). Third, the enzyme 1-acyl-sn-glycerol-3-phosphate acyltransferase converts LPA into phosphatidic acid (PA or 1,2-diacyl-sn-glycerol 3-phosphate) by esterifying an acyl-group to the sn-2 position of the glycerol backbone. PA is then transferred to the inner mitochondrial membrane to continue cardiolipin synthesis. Fourth, magnesium-dependent phosphatidate cytidylyltransferase catalyzes the conversion of PA into CDP-diacylglycerol. Fifth, CDP-diacylglycerol--glycerol-3-phosphate 3-phosphatidyltransferase synthesizes phosphatidylglycerophosphate (PGP). Sixth, phosphatidylglycerophosphatase and protein-tyrosine phosphatase dephosphorylates PGP to form phosphatidylglycerol (PG). Last, cardiolipin synthase catalyzes the synthesis of cardiolipin by transferring a phosphatidyl group from a second CDP-diacylglycerol to PG. It requires a divalent metal cation cofactor. Newly synthesized cardiolipins undergo remodeling, a process carried out by the enzyme tafazzin. A mutated tafazzin gene disrupts this post-synthetic remodeling and causes Barth syndrome (BTHS), an X-linked human disease (PMID: 16973164). BTHS patients seem to lack acyl specificity and consequently, many potential cardiolipin species can exist (PMID: 16226238).

Proteins
Phosphatidate cytidylyltransferase 2 (CDS2, O95674); Cardiolipin synthase (CRLS1, Q9UJA2); CDP-diacylglycerol--glycerol-3-phosphate 3-phosphatidyltransferase, mitochondrial (PGS1, Q32NB8); Glycerol-3-phosphate acyltransferase 1, mitochondrial (GPAM, Q9HCL2); Glycerol-3-phosphate dehydrogenase [NAD(+)], cytoplasmic (GPD1, P21695); Phosphatidylglycerophosphatase and protein-tyrosine phosphatase 1 (PTPMT1, Q8WUK0); 1-acyl-sn-glycerol-3-phosphate acyltransferase epsilon (AGPAT5, Q9NUQ2)

Metabolites
Anteisotridecanoyl-CoA; CDP-DG(a-13:0/i-19:0); CDP-DG(i-15:0/i-21:0); CL(a-13:0/i-19:0/i-15:0/i-21:0); Coenzyme A; Cytidine monophosphate; Cytidine triphosphate; Dihydroxyacetone phosphate; Glycerol 3-phosphate; Hydrogen Ion; Isononadecanoyl-CoA; LPA(a-13:0/0:0); NAD; NADH; PA(a-13:0/i-19:0); PG(a-13:0/i-19:0); PGP(a-13:0/i-19:0); Phosphate; Pyrophosphate; Water

Reactions and transport
1. NADH + Dihydroxyacetone phosphate + Hydrogen Ion => NAD + Glycerol 3-phosphate; enzyme: Glycerol-3-phosphate dehydrogenase [NAD(+)], cytoplasmic (GPD1)
2. Anteisotridecanoyl-CoA + Glycerol 3-phosphate => Coenzyme A + LPA(a-13:0/0:0); enzyme: Glycerol-3-phosphate acyltransferase 1, mitochondrial (GPAM)
3. LPA(a-13:0/0:0) + Isononadecanoyl-CoA => Coenzyme A + PA(a-13:0/i-19:0); enzyme: 1-acyl-sn-glycerol-3-phosphate acyltransferase epsilon (AGPAT5)
4. Cytidine triphosphate + PA(a-13:0/i-19:0) => CDP-DG(a-13:0/i-19:0) + Pyrophosphate; enzyme: Phosphatidate cytidylyltransferase 2 (CDS2); EC 2.7.7.41
5. CDP-DG(a-13:0/i-19:0) + Glycerol 3-phosphate => Cytidine monophosphate + PGP(a-13:0/i-19:0); enzyme: CDP-diacylglycerol--glycerol-3-phosphate 3-phosphatidyltransferase, mitochondrial (PGS1); EC 2.7.8.5
6. Water + PGP(a-13:0/i-19:0) => PG(a-13:0/i-19:0) + Phosphate; enzyme: Phosphatidylglycerophosphatase and protein-tyrosine phosphatase 1 (PTPMT1)
7. PG(a-13:0/i-19:0) + CDP-DG(i-15:0/i-21:0) => Cytidine monophosphate + CL(a-13:0/i-19:0/i-15:0/i-21:0); enzyme: Cardiolipin synthase (CRLS1)

Linked pathways
Glycolysis via Dihydroxyacetone phosphate

References
PMID 16678169, PMID 21173190, PMID 22409430, PMID 18238778, PMID 16460752, PMID 24549054, PMID 7772607, PMID 14702039, PMID 17974005